SsalmonicidaATCC50377 (maureencarey/paradigm): N-Glycan biosynthesis
Organism: an organism or community that the file does not name
4 reactions and 6 genes.
The model file names no subsystems; reactions are grouped by the subsystem or pathway that their identifiers have in BiGG, VMH, KEGG or MetaCyc, so a group may be only a fragment of its pathway.

reaction | equation | compartment | EC | gene rule | PMID
UDP-GlcNAc:dolichyl-phosphate N-acetylglucosaminephosphotransferase | Dolichol phosphate C15H27O4P + 2 H+ + UDP-N-acetyl-D-glucosamine -> PP-Dol(-a1)GlcNAc + UMP | cytoplasm | - | SS50377_14005-t26_1-p1 | -
UDP-GlcNAc:dolichyl-pyrophosphoryl-GlcNAc GlcNAc transferase | PP-Dol(-a1)GlcNAc + UDP-N-acetyl-D-glucosamine -> PP-Dol(-a1)GlcNAc(4-b1)GlcNAc + H+ + UDP | cytoplasm | - | SS50377_11389-t26_1-p1 or SS50377_13972-t26_1-p1 | -
UDP-GlcNAc:N-acetyl-D-glucosaminyl diphosphodolichol N-acetyl-D-glucosaminyltransferase | N-Acetyl-D-glucosaminyldiphosphodolichol + UDP-N-acetyl-D-glucosamine -> N,N'-Diacetylchitobiosyldiphosphodolichol + H+ + UDP | cytoplasm | 2.4.1.141 | SS50377_11389 or SS50377_13972 | -
Dolichyl-diphosphooligosaccharide-protein glycotransferase | Asn X Ser FSLASH Thr l + PP-Dol(-a1)GlcNAc(4-b1)GlcNAc(4-b1)Man[(6-a1)Man[(6-a1)Man(2-a1)Man](3-a1)Man(2-a1)Man](3-a1)Man(2-a1)Man(2-a1)Man(3-a1)Glc(3-a1)Glc(2-a1)Glc -> Asn(-b1)GlcNAc(4-b1)GlcNAc(4-b1)Man[(6-a1)Man[(6-a1)Man(2-a1)Man](3-a1)Man(2-a1)Man](3-a1)Man(2-a1)Man(2-a1)Man(3-a1)Glc(3-a1)Glc(2-a1)Glc + Dolichyl diphosphate + 3 H+ | cytoplasm | - | SS50377_10396-t26_1-p1 | -

Genes: SS50377_14005-t26_1-p1, SS50377_11389-t26_1-p1, SS50377_13972-t26_1-p1, SS50377_11389, SS50377_13972, SS50377_10396-t26_1-p1